Glycerophospholipid metabolism in Escherichia coli LCT EC59 (part 2 of 2)
Subsystem of AGORA2 Escherichia coli LCT EC59, a genome-scale metabolic model of Escherichia coli LCT EC59, version 2.01. It holds 205 reactions and 76 genes.

- H+ + Phosphatidylserine (14-methyl-hexadecanoyl, anteiso-C17) => CO2 + Phosphatidylethanolamine (14-methyl-hexadecanoyl, anteiso-C17) in the cytosol. anteisoheptadecanoyl-phosphatidylserine decarboxylase (EC 4.1.1.65), encoded by D836_RS0112490.
- Glycerol 3-phosphate + H+ + fa1coa,Iso-C14:0 CoA Isotetradecanoyl-CoA => 1-isotetradecanoyl-sn-glycerol 3-phosphate (12-methyl-tridecanoyl, iso-C14) + CoA in the cytosol. isotetradecanoyl-glycerol-3-phosphate O-acyltransferase (EC 2.3.1.15), encoded by (D836_RS0111760 or WP_001272796.1) or (D836_RS0106660 and D836_RS0124000).
- 1-isotetradecanoyl-sn-glycerol 3-phosphate (12-methyl-tridecanoyl, iso-C14) + fa1coa,Iso-C14:0 CoA Isotetradecanoyl-CoA => CoA + H+ + 1,2-diisotetradecanoyl-sn-glycerol 3-phosphate (12-methyl-tridecanoyl, iso-C14) in the cytosol. isotetradecanoyl-1-acylglycerol-3-phosphate O-acyltransferase (EC 2.3.1.51), encoded by D836_RS0106410 or WP_001443202.1 or WP_000965712.1.
- CTP + H+ + 1,2-diisotetradecanoyl-sn-glycerol 3-phosphate (12-methyl-tridecanoyl, iso-C14) => CDP-1,2-diisotetradecanoylglycerol (12-methyl-tridecanoyl, iso-C14) + Diphosphate in the cytosol. isotetradecanoyl-phosphatidate cytidylyltransferase (EC 2.7.7.41), encoded by D836_RS0114520 or D836_RS0116380 or WP_000922440.1.
- CDP-1,2-diisotetradecanoylglycerol (12-methyl-tridecanoyl, iso-C14) + Glycerol 3-phosphate => CMP + H+ + Phosphatidylglycerophosphate (12-methyltridecanoyl, iso-C14) in the cytosol. isotetradecanoyl-CDPdiacylglycerolsn-glycerol-3-phosphate 3-phosphatidyltransferase (EC 2.7.8.5), encoded by WP_001160187.1 or D836_RS0116375 or D836_RS0118945.
- H2O + Phosphatidylglycerophosphate (12-methyltridecanoyl, iso-C14) => Phosphatidylglycerol (12-methyltridecanoyl, iso-C14) + phosphate in the cytosol. isotetradecanoyl-Phosphatidylglycerophosphate phosphohydrolase (EC 3.1.3.27), encoded by (D836_RS0115805 or WP_000154049.1) or (D836_RS0122265 or WP_001256548.1).
- CDP-1,2-diisotetradecanoylglycerol (12-methyl-tridecanoyl, iso-C14) + L-serine => CMP + H+ + Phosphatidylserine (12-methyl-tridecanoyl, iso-C14) in the cytosol. isotetradecanoyl-CDPdiacylglycerol-serine O-phosphatidyltransferase (EC 2.7.8.8), encoded by D836_RS0103825.
- H+ + Phosphatidylserine (12-methyl-tridecanoyl, iso-C14) => CO2 + Phosphatidylethanolamine (12-methyl-tridecanoyl, iso-C14) in the cytosol. isotetradecanoyl-phosphatidylserine decarboxylase (EC 4.1.1.65), encoded by D836_RS0112490.
- Glycerol 3-phosphate + H+ + fa3coa,Iso-C15:0 CoA Isopentadecanoyl-CoA => 1-isopentadecanoyl-sn-glycerol 3-phosphate (13-methyl-tetradecanoyl, iso-C15) + CoA in the cytosol. isopentadecanoyl-glycerol-3-phosphate O-acyltransferase (EC 2.3.1.15), encoded by (WP_001272796.1 or D836_RS0111760) or (D836_RS0106660 and D836_RS0124000).
- 1-isopentadecanoyl-sn-glycerol 3-phosphate (13-methyl-tetradecanoyl, iso-C15) + fa3coa,Iso-C15:0 CoA Isopentadecanoyl-CoA => CoA + H+ + 1,2-diisopentadecanoyl-sn-glycerol 3-phosphate (13-methyl-tetradecanoyl, iso-C15) in the cytosol. isopentadecanoyl-1-acylglycerol-3-phosphate O-acyltransferase (EC 2.3.1.51), encoded by D836_RS0106410 or WP_000965712.1 or WP_001443202.1.
- CTP + H+ + 1,2-diisopentadecanoyl-sn-glycerol 3-phosphate (13-methyl-tetradecanoyl, iso-C15) => CDP-1,2-diisopentadecanoylglycerol (13-methyl-tetradecanoyl, iso-C15) + Diphosphate in the cytosol. isopentadecanoyl-phosphatidate cytidylyltransferase (EC 2.7.7.41), encoded by D836_RS0114520 or D836_RS0116380 or WP_000922440.1.
- CDP-1,2-diisopentadecanoylglycerol (13-methyl-tetradecanoyl, iso-C15) + Glycerol 3-phosphate => CMP + H+ + Phosphatidylglycerophosphate (13-methyltetradecanoyl, iso-C15) in the cytosol. isopentadecanoyl-CDPdiacylglycerolsn-glycerol-3-phosphate 3-phosphatidyltransferase (EC 2.7.8.5), encoded by D836_RS0116375 or WP_001160187.1 or D836_RS0118945.
- H2O + Phosphatidylglycerophosphate (13-methyltetradecanoyl, iso-C15) => Phosphatidylglycerol (13-methyltetradecanoyl, iso-C15) + phosphate in the cytosol. isopentadecanoyl-Phosphatidylglycerophosphate phosphohydrolase (EC 3.1.3.27), encoded by (D836_RS0115805 or WP_000154049.1) or (D836_RS0122265 or WP_001256548.1).
- CDP-1,2-diisopentadecanoylglycerol (13-methyl-tetradecanoyl, iso-C15) + L-serine => CMP + H+ + Phosphatidylserine (13-methyl-tetradecanoyl, iso-C15) in the cytosol. isopentadecanoyl-CDPdiacylglycerol-serine O-phosphatidyltransferase (EC 2.7.8.8), encoded by D836_RS0103825.
- H+ + Phosphatidylserine (13-methyl-tetradecanoyl, iso-C15) => CO2 + Phosphatidylethanolamine (13-methyl-tetradecanoyl, iso-C15) in the cytosol. isopentadecanoyl-phosphatidylserine decarboxylase (EC 4.1.1.65), encoded by D836_RS0112490.
- Glycerol 3-phosphate + H+ + fa6coa,Iso-C16:0 CoA Isohexadecanoyl-CoA => 1-isohexadecanoyl-sn-glycerol 3-phosphate (14-methyl-pentadecanoyl, iso-C16) + CoA in the cytosol. isohexadecanoyl-glycerol-3-phosphate O-acyltransferase (EC 2.3.1.15), encoded by (WP_001272796.1 or D836_RS0111760) or (D836_RS0124000 and D836_RS0106660).
- 1-isohexadecanoyl-sn-glycerol 3-phosphate (14-methyl-pentadecanoyl, iso-C16) + fa6coa,Iso-C16:0 CoA Isohexadecanoyl-CoA => CoA + H+ + 1,2-diisohexadecanoyl-sn-glycerol 3-phosphate (14-methyl-pentadecanoyl, iso-C16) in the cytosol. isohexadecanoyl-1-acylglycerol-3-phosphate O-acyltransferase (EC 2.3.1.51), encoded by D836_RS0106410 or WP_001443202.1 or WP_000965712.1.
- CTP + H+ + 1,2-diisohexadecanoyl-sn-glycerol 3-phosphate (14-methyl-pentadecanoyl, iso-C16) => CDP-1,2-diisohexadecanoylglycerol (14-methyl-pentadecanoyl, iso-C16) + Diphosphate in the cytosol. isohexadecanoyl-phosphatidate cytidylyltransferase (EC 2.7.7.41), encoded by D836_RS0116380 or WP_000922440.1 or D836_RS0114520.
- CDP-1,2-diisohexadecanoylglycerol (14-methyl-pentadecanoyl, iso-C16) + Glycerol 3-phosphate => CMP + H+ + Phosphatidylglycerophosphate (14-methylpentadecanoyl, iso-C16) in the cytosol. isohexadecanoyl-CDPdiacylglycerolsn-glycerol-3-phosphate 3-phosphatidyltransferase (EC 2.7.8.5), encoded by D836_RS0118945 or D836_RS0116375 or WP_001160187.1.
- H2O + Phosphatidylglycerophosphate (14-methylpentadecanoyl, iso-C16) => Phosphatidylglycerol (14-methylpentadecanoyl, iso-C16) + phosphate in the cytosol. isohexadecanoyl-Phosphatidylglycerophosphate phosphohydrolase (EC 3.1.3.27), encoded by (WP_000154049.1 or D836_RS0115805) or (WP_001256548.1 or D836_RS0122265).
- CDP-1,2-diisohexadecanoylglycerol (14-methyl-pentadecanoyl, iso-C16) + L-serine => CMP + H+ + Phosphatidylserine (14-methyl-pentadecanoyl, iso-C16) in the cytosol. isohexadecanoyl-CDPdiacylglycerol-serine O-phosphatidyltransferase (EC 2.7.8.8), encoded by D836_RS0103825.
- H+ + Phosphatidylserine (14-methyl-pentadecanoyl, iso-C16) => CO2 + Phosphatidylethanolamine (14-methyl-pentadecanoyl, iso-C16) in the cytosol. isohexadecanoyl-phosphatidylserine decarboxylase (EC 4.1.1.65), encoded by D836_RS0112490.
- Glycerol 3-phosphate + fa11coa, Iso-C17:0 CoA Isoheptadecanoyl-CoA => 1-isoheptadecanoyl-sn-glycerol 3-phosphate (15-methyl-hexadecanoyl, iso-C17) + CoA in the cytosol. isoheptadecanoyl-glycerol-3-phosphate O-acyltransferase (EC 2.3.1.15), encoded by (D836_RS0111760 or WP_001272796.1) or (D836_RS0124000 and D836_RS0106660).
- 1-isoheptadecanoyl-sn-glycerol 3-phosphate (15-methyl-hexadecanoyl, iso-C17) + fa11coa, Iso-C17:0 CoA Isoheptadecanoyl-CoA => CoA + 1,2-diisoheptadecanoyl-sn-glycerol 3-phosphate (15-methyl-hexadecanoyl, iso-C17) in the cytosol. isoheptadecanoyl-1-acylglycerol-3-phosphate O-acyltransferase (EC 2.3.1.51), encoded by WP_001443202.1 or WP_000965712.1 or D836_RS0106410.
- CTP + H+ + 1,2-diisoheptadecanoyl-sn-glycerol 3-phosphate (15-methyl-hexadecanoyl, iso-C17) => CDP-1,2-diisoheptadecanoylglycerol (15-methyl-hexadecanoyl, iso-C17) + Diphosphate in the cytosol. isoheptadecanoyl-phosphatidate cytidylyltransferase (EC 2.7.7.41), encoded by WP_000922440.1 or D836_RS0116380 or D836_RS0114520.
- CDP-1,2-diisoheptadecanoylglycerol (15-methyl-hexadecanoyl, iso-C17) + Glycerol 3-phosphate => CMP + H+ + Phosphatidylglycerophosphate (15-methyl-hexadecanoyl, iso-C17) in the cytosol. isoheptadecanoyl-CDPdiacylglycerolsn-glycerol-3-phosphate 3-phosphatidyltransferase (EC 2.7.8.5), encoded by D836_RS0116375 or WP_001160187.1 or D836_RS0118945.
- H2O + Phosphatidylglycerophosphate (15-methyl-hexadecanoyl, iso-C17) => Phosphatidylglycerol (15-methyl-hexadecanoyl, iso-C17) + phosphate in the cytosol. isoheptadecanoyl-Phosphatidylglycerophosphate phosphohydrolase (EC 3.1.3.27), encoded by (WP_000154049.1 or D836_RS0115805) or (WP_001256548.1 or D836_RS0122265).
- CDP-1,2-diisoheptadecanoylglycerol (15-methyl-hexadecanoyl, iso-C17) + L-serine => CMP + H+ + Phosphatidylserine (15-methyl-hexadecanoyl, iso-C17) in the cytosol. isoheptadecanoyl-CDPdiacylglycerol-serine O-phosphatidyltransferase (EC 2.7.8.8), encoded by D836_RS0103825.
- H+ + Phosphatidylserine (15-methyl-hexadecanoyl, iso-C17) => CO2 + Phosphatidylethanolamine (15-methyl-hexadecanoyl, iso-C17) in the cytosol. isoheptadecanoyl-phosphatidylserine decarboxylase (EC 4.1.1.65), encoded by D836_RS0112490.
- CTP + Glycerol 3-phosphate + H+ => CDPglycerol + Diphosphate in the cytosol. glycerol-3-phosphate cytidylyltransferase (EC 2.7.7.39), encoded by D836_RS0106100.
- Glycerol 3-phosphate + NAD+ <=> Dihydroxyacetone phosphate + H+ + NADH in the cytosol. Glycerol-3-Phosphate Dehydrogenase (NAD) (EC 1.1.1.94), encoded by D836_RS0109370 or D836_RS0109370.
- Dihydroxyacetone phosphate + H2O => glycerone + phosphate in the cytosol. Alkaline Phosphatase (EC 3.1.3.1), encoded by (WP_001304842.1 or D836_RS0115635) or WP_000114254.1.
- Acyl coenzyme A + Dihydroxyacetone phosphate <=> 1-acylglycerone 3-phosphate(2-) + CoA + H+ in the cytosol. Acyl-CoA:glycerone-phosphate O-acyltransferase, encoded by WP_001122785.1 or D836_RS0111575.
- Glycerol 3-phosphate + NADP+ => Dihydroxyacetone phosphate + H+ + NADPH in the cytosol. glycerol-3-phosphate dehydrogenase (NADP) (EC 1.1.1.94), encoded by D836_RS0109370 or D836_RS0109370.
- Glycerol 3-phosphate + Ubiquinone-8 => Dihydroxyacetone phosphate + Ubiquinol-8 in the cytosol. glycerol-3-phosphate dehydrogenase (ubiquinone-8) (EC 1.1.99.5), encoded by WP_000448156.1.
- Glycerol 3-phosphate + Menaquinone 8 => Dihydroxyacetone phosphate + Menaquinol 8 in the cytosol. glycerol-3-phosphate dehydrogenase (menaquinone-8) (EC 1.1.99.5), encoded by D836_RS0108390 or ((WP_001209933.1 or D836_RS0102310) and D836_RS0102305).
- 2-Demethylmenaquinone 8 + Glycerol 3-phosphate => 2-Demethylmenaquinol 8 + Dihydroxyacetone phosphate in the cytosol. glycerol-3-phosphate dehydrogenase (demethylmenaquinone-8) (EC 1.1.99.5), encoded by D836_RS0108390 or (D836_RS0102305 and (WP_001209933.1 or D836_RS0102310)).
- FAD + Glycerol 3-phosphate => Dihydroxyacetone phosphate + FADH2 in the cytosol. glycerol 3 phosphate dehydrogenase FAD irreversible, encoded by (D836_RS0102310 or WP_001209933.1) or D836_RS0108390 or D836_RS0102305 or WP_000448156.1.
- CDP-1,2-ditetradecanoylglycerol + L-serine => CMP + H+ + phosphatidylserine (ditetradecanoyl, n-C14:0) in the cytosol. Phosphatidylserine syntase (n-C14:0) (EC 2.7.8.8), encoded by D836_RS0103825.
- H+ + phosphatidylserine (ditetradecanoyl, n-C14:0) => CO2 + phosphatidylethanolamine (ditetradecanoyl, n-C14:0) in the cytosol. Phosphatidylserine decarboxylase (n-C14:0) (EC 4.1.1.65), encoded by D836_RS0112490.
- N-Acyl-L-amino acid + H2O <=> R total + H+ + L-2-Amino acid in the cytosol. N-Acyl-L-amino-acid amidohydrolase, encoded by WP_001277797.1.
- ATP + CoA + Pimelate => AMP + Pimeloyl-CoA + Diphosphate in the cytosol. 6-carboxyhexanoate-CoA ligase (EC 6.2.1.14), no gene assigned.
- 1,2-Diacyl-sn-glycerol (didodecanoyl, n-C12:0) + ATP => ADP + H+ + 1,2-didodecanoyl-sn-glycerol 3-phosphate in the cytosol. diacylglycerol kinase (n-C12:0) (EC 2.7.1.107), encoded by D836_RS0111765 or WP_000002907.1.
- 1,2-Diacyl-sn-glycerol (ditetradecanoyl, n-C14:0) + ATP => ADP + H+ + 1,2-ditetradecanoyl-sn-glycerol 3-phosphate in the cytosol. diacylglycerol kinase (n-C14:0) (EC 2.7.1.107), encoded by D836_RS0111765 or WP_000002907.1.
- 1,2-Diacyl-sn-glycerol (ditetradec-7-enoyl, n-C14:1) + ATP => ADP + H+ + 1,2-ditetradec-7-enoyl-sn-glycerol 3-phosphate in the cytosol. diacylglycerol kinase (n-C14:1) (EC 2.7.1.107), encoded by D836_RS0111765 or WP_000002907.1.
- 1,2-Diacyl-sn-glycerol (dihexadecanoyl, n-C16:0) + ATP => ADP + H+ + 1,2-dihexadecanoyl-sn-glycerol 3-phosphate in the cytosol. diacylglycerol kinase (n-C16:0) (EC 2.7.1.107), encoded by D836_RS0111765 or WP_000002907.1.
- 1,2-Diacyl-sn-glycerol (dihexadec-9-enoyl, n-C16:1) + ATP => ADP + H+ + 1,2-dihexadec-9-enoyl-sn-glycerol 3-phosphate in the cytosol. diacylglycerol kinase (n-C16:1) (EC 2.7.1.107), encoded by WP_000002907.1 or D836_RS0111765.
- 1,2-Diacyl-sn-glycerol (dioctadecanoyl, n-C18:0) + ATP => ADP + H+ + 1,2-dioctadecanoyl-sn-glycerol 3-phosphate in the cytosol. diacylglycerol kinase (n-C18:0) (EC 2.7.1.107), encoded by WP_000002907.1 or D836_RS0111765.
- 1,2-Diacyl-sn-glycerol (dioctadec-11-enoyl, n-C18:1) + ATP => ADP + H+ + 1,2-dioctadec-11-enoyl-sn-glycerol 3-phosphate in the cytosol. diacylglycerol kinase (n-C18:1) (EC 2.7.1.107), encoded by D836_RS0111765 or WP_000002907.1.
- (2-Aminoethyl)phosphonate + CTP + H+ => CMP-2-aminoethylphosphonate + Diphosphate in the cytosol. Ethanolamine-Phosphate Cytidylyltransferase (EC 2.7.7.14), encoded by D836_RS0119920.
- sn-Glycero-3-phosphocholine + H2O => Choline + Glycerol 3-phosphate + H+ in the cytosol. Glycerophosphodiester Phosphodiesterase (Glycerophosphocholine) (EC 3.1.4.2, 3.1.4.46), encoded by (WP_000779093.1 or D836_RS0108545 or WP_000073572.1) or D836_RS0102295.
- Choline + NADP+ <=> betaine aldehyde + H+ + NADPH in the cytosol. Choline dehydrogenase (NADP), encoded by D836_RS0120085 or WP_000737369.1 or D836_RS0116725 or D836_RS0109280 or D836_RS0113025 or WP_000234746.1 or D836_RS0115460 or D836_RS0110900 or D836_RS0122455.
- cholesterol + Phosphatidylcholine => lysophosphatidylcholine + cholesterol ester in the cytosol. Phosphatidylcholine:Sterol O-Acyltransferase (EC 2.3.1.43), encoded by WP_000524970.1 or WP_000638120.1 or D836_RS0120530.
- 2-Acyl-Sn-Glycero-3-Phosphocholine <=> lysophosphatidylcholine in the cytosol. Lysolecithin 2,3-acylmutase, encoded by WP_000071137.1 or D836_RS0107190.
- 1,2-Dianteisoheptadecanoyl-sn-glycerol + ATP => ADP + H+ + 1,2-dianteisoheptadecanoyl-sn-glycerol 3-phosphate (14-methyl-hexadecanoyl, anteiso-C17) in the cytosol. anteisoheptadecanoyl-Diacylglycerol kinase (EC 2.7.1.107), encoded by D836_RS0111765 or WP_000002907.1.
- 1,2-Dianteisopentadecanoyl-sn-glycerol + ATP => ADP + H+ + 1,2-dianteisopentadecanoyl-sn-glycerol 3-phosphate (12-methyl-tetradecanoyl, anteiso-C15) in the cytosol. anteisopentadecanoyl-Diacylglycerol kinase (EC 2.7.1.107), encoded by WP_000002907.1 or D836_RS0111765.
- 1,2-Diisoheptadecanoyl-sn-glycerol + ATP => ADP + H+ + 1,2-diisoheptadecanoyl-sn-glycerol 3-phosphate (15-methyl-hexadecanoyl, iso-C17) in the cytosol. isoheptadecanoyl-Diacylglycerol kinase (EC 2.7.1.107), encoded by WP_000002907.1 or D836_RS0111765.
- 1,2-Diisohexadecanoyl-sn-glycerol + ATP => ADP + H+ + 1,2-diisohexadecanoyl-sn-glycerol 3-phosphate (14-methyl-pentadecanoyl, iso-C16) in the cytosol. isohexadecanoyl-Diacylglycerol kinase (EC 2.7.1.107), encoded by D836_RS0111765 or WP_000002907.1.
- 1,2-Diisopentadecanoyl-sn-glycerol + ATP => ADP + H+ + 1,2-diisopentadecanoyl-sn-glycerol 3-phosphate (13-methyl-tetradecanoyl, iso-C15) in the cytosol. isopentadecanoyl-Diacylglycerol kinase (EC 2.7.1.107), encoded by WP_000002907.1 or D836_RS0111765.
- 1,2-Diisotetradecanoyl-sn-glycerol + ATP => ADP + H+ + 1,2-diisotetradecanoyl-sn-glycerol 3-phosphate (12-methyl-tridecanoyl, iso-C14) in the cytosol. isotetradecanoyl-Diacylglycerol kinase (EC 2.7.1.107), encoded by D836_RS0111765 or WP_000002907.1.
- 1-Acyl-sn-glycero-3-phosphoethanolamine (n-C12:0) + H2O => laurate + sn-Glycero-3-phosphoethanolamine + H+ in the cytosol. Lysophospholipase L1 (2-acylglycerophosphoethanolamine, n-C12:0) (EC 3.1.1.5), encoded by D836_RS0110545 or WP_000487654.1.
- sn-Glycero-3-phosphoethanolamine + H2O => Ethanolamine + Glycerol 3-phosphate + H+ in the cytosol. Glycerophosphodiester phosphodiesterase (Glycerophosphoethanolamine) (EC 3.1.4.46), encoded by (D836_RS0108545 or WP_000779093.1 or WP_000073572.1) or D836_RS0102295.
- 1-Acyl-sn-glycero-3-phosphoethanolamine (n-C14:0) + H2O => sn-Glycero-3-phosphoethanolamine + H+ + tetradecanoate (n-C14:0) in the cytosol. Lysophospholipase L1 (2-acylglycerophosphoethanolamine, n-C14:0) (EC 3.1.1.5), encoded by D836_RS0110545 or WP_000487654.1.
- 1-Acyl-sn-glycero-3-phosphoethanolamine (n-C14:1) + H2O => sn-Glycero-3-phosphoethanolamine + H+ + tetradecenoate (n-C14:1) in the cytosol. Lysophospholipase L1 (2-acylglycerophosphoethanolamine, n-C14:1) (EC 3.1.1.5), encoded by D836_RS0110545 or WP_000487654.1.
- 1-Acyl-sn-glycero-3-phosphoethanolamine (n-C16:0) + H2O => sn-Glycero-3-phosphoethanolamine + H+ + Hexadecanoate (n-C16:0) in the cytosol. Lysophospholipase L1 (2-acylglycerophosphoethanolamine, n-C16:0) (EC 3.1.1.5), encoded by D836_RS0110545 or WP_000487654.1.
- 1-Acyl-sn-glycero-3-phosphoethanolamine (n-C16:1) + H2O => sn-Glycero-3-phosphoethanolamine + H+ + Hexadecenoate (n-C16:1) in the cytosol. Lysophospholipase L1 (2-acylglycerophosphoethanolamine, n-C16:1) (EC 3.1.1.5), encoded by WP_000487654.1 or D836_RS0110545.
- 1-Acyl-sn-glycero-3-phosphoethanolamine (n-C18:0) + H2O => sn-Glycero-3-phosphoethanolamine + H+ + octadecanoate (n-C18:0) in the cytosol. Lysophospholipase L1 (2-acylglycerophosphoethanolamine, n-C18:0) (EC 3.1.1.5), encoded by D836_RS0110545 or WP_000487654.1.
- 1-Acyl-sn-glycero-3-phosphoethanolamine (n-C18:1) + H2O => sn-Glycero-3-phosphoethanolamine + H+ + octadecenoate (n-C18:1) in the cytosol. Lysophospholipase L1 (2-acylglycerophosphoethanolamine, n-C18:1) (EC 3.1.1.5), encoded by WP_000487654.1 or D836_RS0110545.
- 1-Acyl-sn-glycero-3-phosphoglycerol (n-C12:0) + H2O => laurate + Glycerophosphoglycerol + H+ in the cytosol. Lysophospholipase L1 (2-acylglycerophosphoglycerol, n-C12:0) (EC 3.1.1.5), encoded by WP_000487654.1 or D836_RS0110545.
- Glycerophosphoglycerol + H2O => Glycerol 3-phosphate + Glycerol + H+ in the cytosol. Glycerophosphodiester phosphodiesterase (Glycerophosphoglycerol) (EC 3.1.4.46), encoded by (WP_000073572.1 or D836_RS0108545 or WP_000779093.1) or D836_RS0102295.
- 1-Acyl-sn-glycero-3-phosphoglycerol (n-C14:0) + H2O => Glycerophosphoglycerol + H+ + tetradecanoate (n-C14:0) in the cytosol. Lysophospholipase L1 (2-acylglycerophosphoglycerol, n-C14:0) (EC 3.1.1.5), encoded by WP_000487654.1 or D836_RS0110545.
- 1-Acyl-sn-glycero-3-phosphoglycerol (n-C14:1) + H2O => Glycerophosphoglycerol + H+ + tetradecenoate (n-C14:1) in the cytosol. Lysophospholipase L1 (2-acylglycerophosphoglycerol, n-C14:1) (EC 3.1.1.5), encoded by D836_RS0110545 or WP_000487654.1.
- 1-Acyl-sn-glycero-3-phosphoglycerol (n-C16:0) + H2O => Glycerophosphoglycerol + H+ + Hexadecanoate (n-C16:0) in the cytosol. Lysophospholipase L1 (2-acylglycerophosphoglycerol, n-C16:0) (EC 3.1.1.5), encoded by D836_RS0110545 or WP_000487654.1.
- 1-Acyl-sn-glycero-3-phosphoglycerol (n-C16:1) + H2O => Glycerophosphoglycerol + H+ + Hexadecenoate (n-C16:1) in the cytosol. Lysophospholipase L1 (2-acylglycerophosphoglycerol, n-C16:1) (EC 3.1.1.5), encoded by WP_000487654.1 or D836_RS0110545.
- 1-Acyl-sn-glycero-3-phosphoglycerol (n-C18:0) + H2O => Glycerophosphoglycerol + H+ + octadecanoate (n-C18:0) in the cytosol. Lysophospholipase L1 (2-acylglycerophosphoglycerol, n-C18:0) (EC 3.1.1.5), encoded by WP_000487654.1 or D836_RS0110545.
- 1-Acyl-sn-glycero-3-phosphoglycerol (n-C18:1) + H2O => Glycerophosphoglycerol + H+ + octadecenoate (n-C18:1) in the cytosol. Lysophospholipase L1 (2-acylglycerophosphoglycerol, n-C18:1) (EC 3.1.1.5), encoded by WP_000487654.1 or D836_RS0110545.
- 2-dodecanoyl-sn-glycerol 3-phosphate + H2O => laurate + Glycerol 3-phosphate + 2 H+ in the cytosol. Lysophospholipase L2 (2-acylglycerophosphotidate, n-C12:0) (EC 3.1.1.5), encoded by WP_000487654.1 or D836_RS0110545.
- 2-tetradecanoyl-sn-glycerol 3-phosphate + H2O => Glycerol 3-phosphate + 2 H+ + tetradecanoate (n-C14:0) in the cytosol. Lysophospholipase L2 (2-acylglycerophosphotidate, n-C14:0) (EC 3.1.1.5), encoded by D836_RS0110545 or WP_000487654.1.
- 2-tetradec-7-enoyl-sn-glycerol 3-phosphate + H2O => Glycerol 3-phosphate + 2 H+ + tetradecenoate (n-C14:1) in the cytosol. Lysophospholipase L2 (2-acylglycerophosphotidate, n-C14:1) (EC 3.1.1.5), encoded by D836_RS0110545 or WP_000487654.1.
- 2-hexadecanoyl-sn-glycerol 3-phosphate + H2O => Glycerol 3-phosphate + 2 H+ + Hexadecanoate (n-C16:0) in the cytosol. Lysophospholipase L2 (2-acylglycerophosphotidate, n-C16:0) (EC 3.1.1.5), encoded by WP_000487654.1 or D836_RS0110545.
- 2-hexadec-9-enoyl-sn-glycerol 3-phosphate + H2O => Glycerol 3-phosphate + 2 H+ + Hexadecenoate (n-C16:1) in the cytosol. Lysophospholipase L2 (2-acylglycerophosphotidate, n-C16:1) (EC 3.1.1.5), encoded by WP_000487654.1 or D836_RS0110545.
- 2-octadecanoyl-sn-glycerol 3-phosphate + H2O => Glycerol 3-phosphate + 2 H+ + octadecanoate (n-C18:0) in the cytosol. Lysophospholipase L2 (2-acylglycerophosphotidate, n-C18:0) (EC 3.1.1.5), encoded by D836_RS0110545 or WP_000487654.1.
- 2-octadec-11-enoyl-sn-glycerol 3-phosphate + H2O => Glycerol 3-phosphate + 2 H+ + octadecenoate (n-C18:1) in the cytosol. Lysophospholipase L2 (2-acylglycerophosphotidate, n-C18:1) (EC 3.1.1.5), encoded by WP_000487654.1 or D836_RS0110545.
- 2-Acyl-sn-glycero-3-phosphoethanolamine (n-C12:0) + H2O => laurate + sn-Glycero-3-phosphoethanolamine + H+ in the cytosol. Lysophospholipase L2 (2-acylglycerophosphoethanolamine, n-C12:0) (EC 3.1.1.5), encoded by WP_000487654.1 or D836_RS0110545.
- 2-Acyl-sn-glycero-3-phosphoethanolamine (n-C14:0) + H2O => sn-Glycero-3-phosphoethanolamine + H+ + tetradecanoate (n-C14:0) in the cytosol. Lysophospholipase L2 (2-acylglycerophosphoethanolamine, n-C14:0) (EC 3.1.1.5), encoded by D836_RS0110545 or WP_000487654.1.
- 2-Acyl-sn-glycero-3-phosphoethanolamine (n-C14:1) + H2O => sn-Glycero-3-phosphoethanolamine + H+ + tetradecenoate (n-C14:1) in the cytosol. Lysophospholipase L2 (2-acylglycerophosphoethanolamine, n-C14:1) (EC 3.1.1.5), encoded by WP_000487654.1 or D836_RS0110545.
- 2-Acyl-sn-glycero-3-phosphoethanolamine (n-C16:0) + H2O => sn-Glycero-3-phosphoethanolamine + H+ + Hexadecanoate (n-C16:0) in the cytosol. Lysophospholipase L2 (2-acylglycerophosphoethanolamine, n-C16:0) (EC 3.1.1.5), encoded by D836_RS0110545 or WP_000487654.1.
- 2-Acyl-sn-glycero-3-phosphoethanolamine (n-C16:1) + H2O => sn-Glycero-3-phosphoethanolamine + H+ + Hexadecenoate (n-C16:1) in the cytosol. Lysophospholipase L2 (2-acylglycerophosphoethanolamine, n-C16:1) (EC 3.1.1.5), encoded by D836_RS0110545 or WP_000487654.1.
- 2-Acyl-sn-glycero-3-phosphoethanolamine (n-C18:0) + H2O => sn-Glycero-3-phosphoethanolamine + H+ + octadecanoate (n-C18:0) in the cytosol. Lysophospholipase L2 (2-acylglycerophosphoethanolamine, n-C18:0) (EC 3.1.1.5), encoded by WP_000487654.1 or D836_RS0110545.
- 2-Acyl-sn-glycero-3-phosphoethanolamine (n-C18:1) + H2O => sn-Glycero-3-phosphoethanolamine + H+ + octadecenoate (n-C18:1) in the cytosol. Lysophospholipase L2 (2-acylglycerophosphoethanolamine, n-C18:1) (EC 3.1.1.5), encoded by WP_000487654.1 or D836_RS0110545.
- 2-Acyl-sn-glycero-3-phosphoglycerol (n-C12:0) + H2O => laurate + Glycerophosphoglycerol + H+ in the cytosol. Lysophospholipase L2 (2-acylglycerophosphoglycerol, n-C12:0) (EC 3.1.1.5), encoded by D836_RS0110545 or WP_000487654.1.
- 2-Acyl-sn-glycero-3-phosphoglycerol (n-C14:0) + H2O => Glycerophosphoglycerol + H+ + tetradecanoate (n-C14:0) in the cytosol. Lysophospholipase L2 (2-acylglycerophosphoglycerol, n-C14:0) (EC 3.1.1.5), encoded by D836_RS0110545 or WP_000487654.1.
- 2-Acyl-sn-glycero-3-phosphoglycerol (n-C14:1) + H2O => Glycerophosphoglycerol + H+ + tetradecenoate (n-C14:1) in the cytosol. Lysophospholipase L2 (2-acylglycerophosphoglycerol, n-C14:1) (EC 3.1.1.5), encoded by WP_000487654.1 or D836_RS0110545.
- 2-Acyl-sn-glycero-3-phosphoglycerol (n-C16:0) + H2O => Glycerophosphoglycerol + H+ + Hexadecanoate (n-C16:0) in the cytosol. Lysophospholipase L2 (2-acylglycerophosphoglycerol, n-C16:0) (EC 3.1.1.5), encoded by WP_000487654.1 or D836_RS0110545.
- 2-Acyl-sn-glycero-3-phosphoglycerol (n-C16:1) + H2O => Glycerophosphoglycerol + H+ + Hexadecenoate (n-C16:1) in the cytosol. Lysophospholipase L2 (2-acylglycerophosphoglycerol, n-C16:1) (EC 3.1.1.5), encoded by WP_000487654.1 or D836_RS0110545.
- 2-Acyl-sn-glycero-3-phosphoglycerol (n-C18:0) + H2O => Glycerophosphoglycerol + H+ + octadecanoate (n-C18:0) in the cytosol. Lysophospholipase L2 (2-acylglycerophosphoglycerol, n-C18:0) (EC 3.1.1.5), encoded by D836_RS0110545 or WP_000487654.1.
- 2-Acyl-sn-glycero-3-phosphoglycerol (n-C18:1) + H2O => Glycerophosphoglycerol + H+ + octadecenoate (n-C18:1) in the cytosol. Lysophospholipase L2 (2-acylglycerophosphoglycerol, n-C18:1) (EC 3.1.1.5), encoded by D836_RS0110545 or WP_000487654.1.
- H2O + Serine phosphoethanolamine <=> O-phosphonatoethanaminium(1-) + H+ + L-serine in the cytosol. Serine-phosphoethanolamine ethanolaminephosphohydrolase, encoded by D836_RS0106510.
- CTP + O-phosphonatoethanaminium(1-) + H+ => CDP-ethanolamine(1-) + Diphosphate in the cytosol. Phosphoethanolamine Cytidyltransferase (EC 2.7.7.14), encoded by D836_RS0119920.
- 1-alkyl 2-acylglycerol + CDP-ethanolamine(1-) + H+ => 1-alkyl 2-acylglycerol 3-phosphoethanolamine + CMP + H2O in the cytosol. Alkyl Acylglycerol Phosphoethanolamine Transferase, encoded by WP_000964134.1 or D836_RS0114075.
- S-Adenosyl-L-methionine + O-phosphonatoethanaminium(1-) <=> N-methylethanolaminium phosphate(1-) + S-Adenosyl-L-homocysteine + H+ in the cytosol. S-Adenosyl-L-Methionine:Ethanolamine-Phosphate N-Methyltransferase (EC 2.1.1.103), encoded by WP_000139092.1.
- N-methylethanolaminium phosphate(1-) + CTP + H+ <=> CDP-N-methylethanolamine + Diphosphate in the cytosol. CTP:N-methylethanolamine-phosphate cytidylyltransferase, encoded by D836_RS0104440 or WP_000246149.1.